Pathway: Biosynthesis of secondary metabolites - Methanobacterium lacus (part 1 of 2)
KEGG pathway mel01110
Organism: Methanobacterium lacus (Prokaryotes > Archaea > Methanobacteriota > Methanobacterium)
Projected from a reference pathway through KEGG orthologs, so not all of it need apply to this organism.
Class: Pathway map

Valine/isoleucine biosynthesis, pyruvate => valine / 2-oxobutanoate => isoleucine (module M00019, complete in this genome):
1. Pyruvate <=> (S)-2-Acetolactate. (S)-2-Acetolactate + CO2 <=> 2 Pyruvate (R00226, EC 2.2.1.6). Catalysed by acetolactate synthase I/II/III large subunit: Metbo_0092, Metbo_0566; acetolactate synthase I/III small subunit: Metbo_0093.
2. (S)-2-Acetolactate <=> 3-Hydroxy-3-methyl-2-oxobutanoic acid (R05071, EC 1.1.1.86). Catalysed by ketol-acid reductoisomerase: Metbo_0094.
3. 3-Hydroxy-3-methyl-2-oxobutanoic acid <=> (R)-2,3-Dihydroxy-3-methylbutanoate. (R)-2,3-Dihydroxy-3-methylbutanoate + NADP+ <=> 3-Hydroxy-3-methyl-2-oxobutanoic acid + NADPH + H+ (R04440, EC 1.1.1.86). Catalysed by ketol-acid reductoisomerase: Metbo_0094.
* Alternative to steps 2-3: (S)-2-Acetolactate => (R)-2,3-Dihydroxy-3-methylbutanoate. (R)-2,3-Dihydroxy-3-methylbutanoate + NADP+ <=> (S)-2-Acetolactate + NADPH + H+ (R04439, EC 1.1.1.86). Catalysed by ketol-acid reductoisomerase: Metbo_0094.
4. (R)-2,3-Dihydroxy-3-methylbutanoate <=> 3-Methyl-2-oxobutanoic acid. (R)-2,3-Dihydroxy-3-methylbutanoate <=> 3-Methyl-2-oxobutanoic acid + H2O (R04441, EC 4.2.1.9). Catalysed by dihydroxy-acid dehydratase: Metbo_0087.
5. 3-Methyl-2-oxobutanoic acid <=> L-Valine. L-Valine + 2-Oxoglutarate <=> 3-Methyl-2-oxobutanoic acid + L-Glutamate (R01214, EC 2.6.1.42). Catalysed by branched-chain amino acid aminotransferase: Metbo_0098.
6. New starting compound: 2-Oxobutanoate <=> (S)-2-Aceto-2-hydroxybutanoate. Pyruvate + 2-Oxobutanoate <=> (S)-2-Aceto-2-hydroxybutanoate + CO2 (R08648, EC 2.2.1.6). Catalysed by acetolactate synthase I/II/III large subunit: Metbo_0092, Metbo_0566; acetolactate synthase I/III small subunit: Metbo_0093.
7. (S)-2-Aceto-2-hydroxybutanoate <=> (R)-3-Hydroxy-3-methyl-2-oxopentanoate (R05069, EC 1.1.1.86). Catalysed by ketol-acid reductoisomerase: Metbo_0094.
8. (R)-3-Hydroxy-3-methyl-2-oxopentanoate <=> (R)-2,3-Dihydroxy-3-methylpentanoate. (R)-2,3-Dihydroxy-3-methylpentanoate + NADP+ <=> (R)-3-Hydroxy-3-methyl-2-oxopentanoate + NADPH + H+ (R05068, EC 1.1.1.86). Catalysed by ketol-acid reductoisomerase: Metbo_0094.
9. (R)-2,3-Dihydroxy-3-methylpentanoate <=> (S)-3-Methyl-2-oxopentanoic acid. (R)-2,3-Dihydroxy-3-methylpentanoate <=> (S)-3-Methyl-2-oxopentanoic acid + H2O (R05070, EC 4.2.1.9). Catalysed by dihydroxy-acid dehydratase: Metbo_0087.
10. (S)-3-Methyl-2-oxopentanoic acid <=> L-Isoleucine. L-Isoleucine + 2-Oxoglutarate <=> (S)-3-Methyl-2-oxopentanoic acid + L-Glutamate (R02199, EC 2.6.1.42). Catalysed by branched-chain amino acid aminotransferase: Metbo_0098.

Lysine biosynthesis, DAP aminotransferase pathway, aspartate => lysine (module M00527, complete in this genome):
1. L-Aspartate <=> 4-Phospho-L-aspartate. ATP + L-Aspartate <=> ADP + 4-Phospho-L-aspartate (R00480, EC 2.7.2.4). Catalysed by aspartate kinase: Metbo_1907.
2. 4-Phospho-L-aspartate <=> L-Aspartate 4-semialdehyde. L-Aspartate 4-semialdehyde + Orthophosphate + NADP+ <=> 4-Phospho-L-aspartate + NADPH + H+ (R02291, EC 1.2.1.11). Catalysed by aspartate-semialdehyde dehydrogenase: Metbo_1904.
3. L-Aspartate 4-semialdehyde <=> (2S,4S)-4-Hydroxy-2,3,4,5-tetrahydrodipicolinate. L-Aspartate 4-semialdehyde + Pyruvate <=> (2S,4S)-4-Hydroxy-2,3,4,5-tetrahydrodipicolinate + H2O (R10147, EC 4.3.3.7). Catalysed by 4-hydroxy-tetrahydrodipicolinate synthase: Metbo_1906.
4. (2S,4S)-4-Hydroxy-2,3,4,5-tetrahydrodipicolinate <=> 2,3,4,5-Tetrahydrodipicolinate. 2,3,4,5-Tetrahydrodipicolinate + NAD+ + H2O <=> (2S,4S)-4-Hydroxy-2,3,4,5-tetrahydrodipicolinate + NADH + H+ (R04198, EC 1.17.1.8). Catalysed by 4-hydroxy-tetrahydrodipicolinate reductase: Metbo_1905. Alternatively: 2,3,4,5-Tetrahydrodipicolinate + NADP+ + H2O <=> (2S,4S)-4-Hydroxy-2,3,4,5-tetrahydrodipicolinate + NADPH + H+ (R04199, EC 1.17.1.8). Catalysed by 4-hydroxy-tetrahydrodipicolinate reductase: Metbo_1905.
5. 2,3,4,5-Tetrahydrodipicolinate <=> LL-2,6-Diaminoheptanedioate. LL-2,6-Diaminoheptanedioate + 2-Oxoglutarate <=> 2,3,4,5-Tetrahydrodipicolinate + L-Glutamate + H2O (R07613, EC 2.6.1.83). Catalysed by LL-diaminopimelate aminotransferase: Metbo_0824.
6. LL-2,6-Diaminoheptanedioate <=> meso-2,6-Diaminoheptanedioate (R02735, EC 5.1.1.7). Catalysed by diaminopimelate epimerase: Metbo_0118.
7. meso-2,6-Diaminoheptanedioate <=> L-Lysine. meso-2,6-Diaminoheptanedioate <=> L-Lysine + CO2 (R00451, EC 4.1.1.20). Catalysed by diaminopimelate decarboxylase: Metbo_0119.

C5 isoprenoid biosynthesis, mevalonate pathway, archaea (module M00849, complete in this genome):
1. Acetyl-CoA <=> Acetoacetyl-CoA. 2 Acetyl-CoA <=> CoA + Acetoacetyl-CoA (R00238, EC 2.3.1.9). Catalysed by acetyl-CoA C-acetyltransferase: Metbo_1377.
2. Acetoacetyl-CoA + Acetyl-CoA <=> (S)-3-Hydroxy-3-methylglutaryl-CoA. (S)-3-Hydroxy-3-methylglutaryl-CoA + CoA <=> Acetyl-CoA + H2O + Acetoacetyl-CoA (R01978, EC 2.3.3.10). Catalysed by hydroxymethylglutaryl-CoA synthase: Metbo_1378.
3. (S)-3-Hydroxy-3-methylglutaryl-CoA <=> (R)-Mevalonate. (R)-Mevalonate + CoA + 2 NADP+ <=> (S)-3-Hydroxy-3-methylglutaryl-CoA + 2 NADPH + 2 H+ (R02082, EC 1.1.1.34). Catalysed by hydroxymethylglutaryl-CoA reductase (NADPH): Metbo_0627.
4. (R)-Mevalonate <=> (R)-5-Phosphomevalonate. ATP + (R)-Mevalonate <=> ADP + (R)-5-Phosphomevalonate (R02245, EC 2.7.1.36). Catalysed by mevalonate kinase: Metbo_0818.
5. (R)-5-Phosphomevalonate <=> trans-Anhydromevalonate 5-phosphate. (R)-5-Phosphomevalonate <=> trans-Anhydromevalonate 5-phosphate + H2O (R12894, EC 4.2.1.182). Catalysed by phosphomecalonate degydratase small subunit: Metbo_0003; phosphomecalonate degydratase large subunit: Metbo_0105.
6. trans-Anhydromevalonate 5-phosphate <=> Isopentenyl phosphate. trans-Anhydromevalonate 5-phosphate <=> Isopentenyl phosphate + CO2 (R12895, EC 4.1.1.126). Catalysed by flavin prenyltransferase: Metbo_0989; anhydromevalonate phosphate decarboxylase: Metbo_0178.
7. From the product of step 3: (R)-Mevalonate <=> (R)-Mevalonate 3-phosphate. Reaction R10779. No gene is listed for this step.
8. (R)-Mevalonate 3-phosphate <=> (R)-Mevalonate 3,5-bisphosphate. Reaction R10780. No gene is listed for this step.
9. (R)-Mevalonate 3,5-bisphosphate <=> Isopentenyl phosphate. Reaction R10781. No gene is listed for this step.
10. Isopentenyl phosphate <=> Isopentenyl diphosphate. ATP + Isopentenyl phosphate <=> ADP + Isopentenyl diphosphate (R10093, EC 2.7.4.26). Catalysed by isopentenyl phosphate kinase: Metbo_0819.
11. Isopentenyl diphosphate <=> Dimethylallyl diphosphate (R01123, EC 5.3.3.2). Catalysed by isopentenyl-diphosphate Delta-isomerase: Metbo_0820.

Leucine biosynthesis, 2-oxoisovalerate => 2-oxoisocaproate (module M00432, complete in this genome):
1. 3-Methyl-2-oxobutanoic acid + Acetyl-CoA <=> alpha-Isopropylmalate. alpha-Isopropylmalate + CoA <=> Acetyl-CoA + 3-Methyl-2-oxobutanoic acid + H2O (R01213, EC 2.3.3.13). Catalysed by 2-isopropylmalate synthase: Metbo_0066.
2. alpha-Isopropylmalate <=> (2R,3S)-3-Isopropylmalate. alpha-Isopropylmalate <=> 2-Isopropylmaleate + H2O (R03968, EC 4.2.1.33). Catalysed by 3-isopropylmalate/(R)-2-methylmalate dehydratase large subunit: Metbo_0169; 3-isopropylmalate/(R)-2-methylmalate dehydratase small subunit: Metbo_0170. Then: (2R,3S)-3-Isopropylmalate <=> 2-Isopropylmaleate + H2O (R04001, EC 4.2.1.33). Catalysed by 3-isopropylmalate/(R)-2-methylmalate dehydratase large subunit: Metbo_0169; 3-isopropylmalate/(R)-2-methylmalate dehydratase small subunit: Metbo_0170.
3. (2R,3S)-3-Isopropylmalate => 4-Methyl-2-oxopentanoate. (2R,3S)-3-Isopropylmalate + NAD+ <=> (2S)-2-Isopropyl-3-oxosuccinate + NADH + H+ (R04426, EC 1.1.1.85). Catalysed by 3-isopropylmalate dehydrogenase: Metbo_0171. Then: 4-Methyl-2-oxopentanoate + CO2 <=> (2S)-2-Isopropyl-3-oxosuccinate (R01652). Non-enzymatic.

dTDP-L-Rha biosynthesis, Glc-1P => dTDP-L-Rha (module M00793, complete in this genome):
1. D-Glucose 1-phosphate <=> dTDP-glucose. dTTP + D-Glucose 1-phosphate <=> Diphosphate + dTDP-glucose (R02328, EC 2.7.7.24). Catalysed by glucose-1-phosphate thymidylyltransferase: Metbo_0919; UDP-N-acetylglucosamine diphosphorylase / glucose-1-phosphate thymidylyltransferase / UDP-N-acetylgalactosamine diphosphorylase / glucosamine-1-phosphate N-acetyltransferase / galactosamine-1-phosphate N-acetyltransferase: Metbo_2293.
2. dTDP-glucose <=> dTDP-4-oxo-6-deoxy-D-glucose. dTDP-glucose <=> dTDP-4-oxo-6-deoxy-D-glucose + H2O (R06513, EC 4.2.1.46). Catalysed by dTDP-glucose 4,6-dehydratase: Metbo_1598, Metbo_2085.
3. dTDP-4-oxo-6-deoxy-D-glucose <=> dTDP-4-dehydro-beta-L-rhamnose (R06514, EC 5.1.3.13). Catalysed by dTDP-4-dehydrorhamnose 3,5-epimerase: Metbo_0904.
4. dTDP-4-dehydro-beta-L-rhamnose <=> dTDP-L-rhamnose. dTDP-L-rhamnose + NADP+ <=> dTDP-4-dehydro-beta-L-rhamnose + NADPH + H+ (R02777, EC 1.1.1.133). Catalysed by dTDP-4-dehydrorhamnose reductase: Metbo_0920.

C10-C20 isoprenoid biosynthesis, bacteria (module M00364, complete in this genome):
1. Dimethylallyl diphosphate + Isopentenyl diphosphate <=> Geranyl diphosphate. Dimethylallyl diphosphate + Isopentenyl diphosphate <=> Diphosphate + Geranyl diphosphate (R01658, EC 2.5.1.1). Catalysed by geranylgeranyl diphosphate synthase, type I: Metbo_0822.
2. Geranyl diphosphate + Isopentenyl diphosphate <=> trans,trans-Farnesyl diphosphate. Geranyl diphosphate + Isopentenyl diphosphate <=> Diphosphate + trans,trans-Farnesyl diphosphate (R02003, EC 2.5.1.10). Catalysed by geranylgeranyl diphosphate synthase, type I: Metbo_0822.
3. trans,trans-Farnesyl diphosphate + Isopentenyl diphosphate <=> Geranylgeranyl diphosphate. trans,trans-Farnesyl diphosphate + Isopentenyl diphosphate <=> Diphosphate + Geranylgeranyl diphosphate (R02061, EC 2.5.1.29). Catalysed by geranylgeranyl diphosphate synthase, type I: Metbo_0822.

Cysteine biosynthesis, serine => cysteine (module M00021, complete in this genome):
1. L-Serine <=> O-Acetyl-L-serine. L-Serine + Acetyl-CoA <=> O-Acetyl-L-serine + CoA (R00586, EC 2.3.1.30). Catalysed by serine O-acetyltransferase: Metbo_1178.
2. O-Acetyl-L-serine + Hydrogen sulfide <=> L-Cysteine. O-Acetyl-L-serine + Hydrogen sulfide <=> L-Cysteine + Acetate (R00897, EC 2.5.1.47). Catalysed by cysteine synthase: Metbo_1179.

Histidine biosynthesis, PRPP => histidine (module M00026, partly present):
1. 5-Phospho-alpha-D-ribose 1-diphosphate <=> 1-(5-Phospho-D-ribosyl)-ATP. 1-(5-Phospho-D-ribosyl)-ATP + Diphosphate <=> ATP + 5-Phospho-alpha-D-ribose 1-diphosphate (R01071, EC 2.4.2.17). Catalysed by ATP phosphoribosyltransferase: Metbo_0015.
2. 1-(5-Phospho-D-ribosyl)-ATP <=> Phosphoribosyl-AMP. 1-(5-Phospho-D-ribosyl)-ATP + H2O <=> Phosphoribosyl-AMP + Diphosphate (R04035, EC 3.6.1.31). Catalysed by phosphoribosyl-ATP pyrophosphohydrolase: Metbo_0316.
3. Phosphoribosyl-AMP <=> 5-(5-Phospho-D-ribosylaminoformimino)-1-(5-phosphoribosyl)-imidazole-4-carboxamide. Phosphoribosyl-AMP + H2O <=> 5-(5-Phospho-D-ribosylaminoformimino)-1-(5-phosphoribosyl)-imidazole-4-carboxamide (R04037, EC 3.5.4.19). Catalysed by phosphoribosyl-AMP cyclohydrolase: Metbo_0621.
4. 5-(5-Phospho-D-ribosylaminoformimino)-1-(5-phosphoribosyl)-imidazole-4-carboxamide <=> N-(5'-Phospho-D-1'-ribulosylformimino)-5-amino-1-(5''-phospho-D-ribosyl)-4-imidazolecarboxamide (R04640, EC 5.3.1.16). Catalysed by phosphoribosylformimino-5-aminoimidazole carboxamide ribotide isomerase: Metbo_1954, Metbo_2177.
5. N-(5'-Phospho-D-1'-ribulosylformimino)-5-amino-1-(5''-phospho-D-ribosyl)-4-imidazolecarboxamide <=> D-erythro-1-(Imidazol-4-yl)glycerol 3-phosphate. N-(5'-Phospho-D-1'-ribulosylformimino)-5-amino-1-(5''-phospho-D-ribosyl)-4-imidazolecarboxamide + L-Glutamine <=> D-erythro-1-(Imidazol-4-yl)glycerol 3-phosphate + 1-(5'-Phosphoribosyl)-5-amino-4-imidazolecarboxamide + L-Glutamate (R04558, EC 4.3.2.10). Catalysed by imidazole glycerol-phosphate synthase subunit HisF: Metbo_0131; imidazole glycerol-phosphate synthase subunit HisH: Metbo_0039.
6. D-erythro-1-(Imidazol-4-yl)glycerol 3-phosphate <=> 3-(Imidazol-4-yl)-2-oxopropyl phosphate. D-erythro-1-(Imidazol-4-yl)glycerol 3-phosphate <=> 3-(Imidazol-4-yl)-2-oxopropyl phosphate + H2O (R03457, EC 4.2.1.19). Catalysed by imidazoleglycerol-phosphate dehydratase: Metbo_0077.
7. 3-(Imidazol-4-yl)-2-oxopropyl phosphate <=> L-Histidinol phosphate. L-Histidinol phosphate + 2-Oxoglutarate <=> 3-(Imidazol-4-yl)-2-oxopropyl phosphate + L-Glutamate (R03243, EC 2.6.1.9). Catalysed by histidinol-phosphate aminotransferase: Metbo_2295.
8. L-Histidinol phosphate <=> L-Histidinol. Reaction R03013. No gene is listed for this step.
9. L-Histidinol <=> L-Histidinal. L-Histidinol + NAD+ <=> L-Histidinal + NADH + H+ (R03012, EC 1.1.1.23). Catalysed by histidinol dehydrogenase: Metbo_1367.
10. L-Histidinal <=> L-Histidine. L-Histidinal + H2O + NAD+ <=> L-Histidine + NADH + H+ (R01163, EC 1.1.1.23). Catalysed by histidinol dehydrogenase: Metbo_1367.

Heme biosynthesis, plants and bacteria, glutamate => heme (module M00121, partly present):
1. L-Glutamate <=> L-Glutamyl-tRNA(Glu). tRNA(Glu) + L-Glutamate + ATP <=> L-Glutamyl-tRNA(Glu) + Diphosphate + AMP (R05578, EC 6.1.1.17). Catalysed by glutamyl-tRNA synthetase: Metbo_0823.
2. L-Glutamyl-tRNA(Glu) <=> (S)-4-Amino-5-oxopentanoate. L-Glutamyl-tRNA(Glu) + NADPH + H+ <=> (S)-4-Amino-5-oxopentanoate + tRNA(Glu) + NADP+ (R04109, EC 1.2.1.70). Catalysed by glutamyl-tRNA reductase: Metbo_2442.
3. (S)-4-Amino-5-oxopentanoate <=> 5-Aminolevulinate. 5-Aminolevulinate <=> (S)-4-Amino-5-oxopentanoate (R02272, EC 5.4.3.8). Catalysed by glutamate-1-semialdehyde 2,1-aminomutase: Metbo_2131.
4. 5-Aminolevulinate <=> Porphobilinogen. 2 5-Aminolevulinate <=> Porphobilinogen + 2 H2O (R00036, EC 4.2.1.24). Catalysed by porphobilinogen synthase: Metbo_1083.
5. Porphobilinogen <=> Hydroxymethylbilane. 4 Porphobilinogen + H2O <=> Hydroxymethylbilane + 4 Ammonia (R00084, EC 2.5.1.61). Catalysed by hydroxymethylbilane synthase: Metbo_2342.
6. Hydroxymethylbilane <=> Uroporphyrinogen III. Reaction R03165. No gene is listed for this step.
7. Uroporphyrinogen III <=> Coproporphyrinogen III. Reaction R03197. No gene is listed for this step.
8. Coproporphyrinogen III <=> Protoporphyrinogen IX. Reaction R03220 or R06895. No gene is listed for this step.
9. Protoporphyrinogen IX <=> Protoporphyrin. Protoporphyrinogen IX + 3 Quinone <=> Protoporphyrin + 3 Hydroquinone (R09489, EC 1.3.5.3). Catalysed by menaquinone-dependent protoporphyrinogen oxidase: Metbo_0827.
10. Protoporphyrin <=> Heme. Reaction R00310. No gene is listed for this step.

Siroheme biosynthesis, glutamyl-tRNA => siroheme (module M00846, partly present):
1. L-Glutamyl-tRNA(Glu) <=> (S)-4-Amino-5-oxopentanoate. Reaction R04109 (Metbo_2442), as in step 2 of module M00121.
2. (S)-4-Amino-5-oxopentanoate <=> 5-Aminolevulinate. Reaction R02272 (Metbo_2131), as in step 3 of module M00121.
3. 5-Aminolevulinate <=> Porphobilinogen. Reaction R00036 (Metbo_1083), as in step 4 of module M00121.
4. Porphobilinogen <=> Hydroxymethylbilane. Reaction R00084 (Metbo_2342), as in step 5 of module M00121.
5. Hydroxymethylbilane <=> Uroporphyrinogen III. Reaction R03165. No gene is listed for this step.
6. Uroporphyrinogen III <=> Precorrin 2. 2 S-Adenosyl-L-methionine + Uroporphyrinogen III <=> 2 S-Adenosyl-L-homocysteine + Precorrin 2 (R03194, EC 2.1.1.107). Catalysed by uroporphyrin-III C-methyltransferase: Metbo_2117.
7. Precorrin 2 <=> Sirohydrochlorin. Precorrin 2 + NAD+ <=> Sirohydrochlorin + NADH + H+ (R03947, EC 1.3.1.76). Catalysed by precorrin-2 dehydrogenase: Metbo_2441.
8. Sirohydrochlorin <=> Siroheme. Reaction R02864. No gene is listed for this step.

Shikimate pathway, phosphoenolpyruvate + erythrose-4P => chorismate (module M00022, partly present):
1. Phosphoenolpyruvate + D-Erythrose 4-phosphate <=> 2-Dehydro-3-deoxy-D-arabino-heptonate 7-phosphate. Reaction R01826. No gene is listed for this step.
2. 2-Dehydro-3-deoxy-D-arabino-heptonate 7-phosphate <=> 3-Dehydroquinate. Reaction R03083. No gene is listed for this step.
3. 3-Dehydroquinate <=> 3-Dehydroshikimate. 3-Dehydroquinate <=> 3-Dehydroshikimate + H2O (R03084, EC 4.2.1.10). Catalysed by 3-dehydroquinate dehydratase I: Metbo_0630.
4. 3-Dehydroshikimate <=> Shikimate. Shikimate + NADP+ <=> 3-Dehydroshikimate + NADPH + H+ (R02413, EC 1.1.1.25). Catalysed by shikimate dehydrogenase: Metbo_0624.
5. Shikimate <=> Shikimate 3-phosphate. ATP + Shikimate <=> ADP + Shikimate 3-phosphate (R02412, EC 2.7.1.71). Catalysed by shikimate kinase: Metbo_1910.
6. Shikimate 3-phosphate <=> 5-O-(1-Carboxyvinyl)-3-phosphoshikimate. Phosphoenolpyruvate + Shikimate 3-phosphate <=> Orthophosphate + 5-O-(1-Carboxyvinyl)-3-phosphoshikimate (R03460, EC 2.5.1.19). Catalysed by 3-phosphoshikimate 1-carboxyvinyltransferase: Metbo_0942.
7. 5-O-(1-Carboxyvinyl)-3-phosphoshikimate <=> Chorismate. 5-O-(1-Carboxyvinyl)-3-phosphoshikimate <=> Chorismate + Orthophosphate (R01714, EC 4.2.3.5). Catalysed by chorismate synthase: Metbo_1088.

Tryptophan biosynthesis, chorismate => tryptophan (module M00023, partly present):
1. Chorismate <=> Anthranilate. Chorismate + Ammonia <=> Anthranilate + Pyruvate + H2O (R00985, EC 4.1.3.27). Catalysed by anthranilate synthase component I: Metbo_2048; anthranilate synthase component II: Metbo_2047. Alternatively: Chorismate + L-Glutamine <=> Anthranilate + Pyruvate + L-Glutamate (R00986, EC 4.1.3.27). Catalysed by anthranilate synthase component I: Metbo_2048; anthranilate synthase component II: Metbo_2047.
2. Anthranilate <=> N-(5-Phospho-D-ribosyl)anthranilate. N-(5-Phospho-D-ribosyl)anthranilate + Diphosphate <=> Anthranilate + 5-Phospho-alpha-D-ribose 1-diphosphate (R01073, EC 2.4.2.18). Catalysed by anthranilate phosphoribosyltransferase: Metbo_2042.
3. N-(5-Phospho-D-ribosyl)anthranilate <=> 1-(2-Carboxyphenylamino)-1-deoxy-D-ribulose 5-phosphate (R03509, EC 5.3.1.24). Catalysed by phosphoribosylanthranilate isomerase: Metbo_2045.
4. 1-(2-Carboxyphenylamino)-1-deoxy-D-ribulose 5-phosphate <=> Indoleglycerol phosphate. Reaction R03508. No gene is listed for this step.
5. Indoleglycerol phosphate <=> L-Tryptophan. L-Serine + Indoleglycerol phosphate <=> L-Tryptophan + D-Glyceraldehyde 3-phosphate + H2O (R02722, EC 4.2.1.20). Catalysed by tryptophan synthase alpha chain: Metbo_2043; tryptophan synthase beta chain: Metbo_2044; tryptophan synthase beta chain: Metbo_0070.

Threonine biosynthesis, aspartate => homoserine => threonine (module M00018, partly present):
1. L-Aspartate <=> 4-Phospho-L-aspartate. Reaction R00480 (Metbo_1907), as in step 1 of module M00527.
2. 4-Phospho-L-aspartate <=> L-Aspartate 4-semialdehyde. Reaction R02291 (Metbo_1904), as in step 2 of module M00527.
3. L-Aspartate 4-semialdehyde <=> L-Homoserine. L-Homoserine + NAD+ <=> L-Aspartate 4-semialdehyde + NADH + H+ (R01773, EC 1.1.1.3). Catalysed by homoserine dehydrogenase: Metbo_0288, Metbo_1173. Alternatively: L-Homoserine + NADP+ <=> L-Aspartate 4-semialdehyde + NADPH + H+ (R01775, EC 1.1.1.3). Catalysed by homoserine dehydrogenase: Metbo_0288, Metbo_1173.
4. L-Homoserine <=> O-Phospho-L-homoserine. Reaction R01771. No gene is listed for this step.
5. O-Phospho-L-homoserine <=> L-Threonine. O-Phospho-L-homoserine + H2O <=> L-Threonine + Orthophosphate (R01466, EC 4.2.3.1). Catalysed by threonine synthase: Metbo_0613.

Ornithine-ammonia cycle (module M00978, partly present):
1. Ammonia <=> L-Glutamine. ATP + L-Glutamate + Ammonia <=> ADP + Orthophosphate + L-Glutamine (R00253, EC 6.3.1.2). Catalysed by glutamine synthetase: Metbo_1856, Metbo_2484.
2. L-Glutamine <=> Carbamoyl phosphate. 2 ATP + L-Glutamine + HCO3- + H2O <=> 2 ADP + Orthophosphate + L-Glutamate + Carbamoyl phosphate (R00575, EC 6.3.5.5). Catalysed by carbamoyl-phosphate synthase large subunit: Metbo_2228; carbamoyl-phosphate synthase small subunit: Metbo_2227.
3. Carbamoyl phosphate <=> L-Citrulline. Carbamoyl phosphate + L-Ornithine <=> Orthophosphate + L-Citrulline (R01398, EC 2.1.3.3). Catalysed by ornithine carbamoyltransferase: Metbo_0090.
4. L-Citrulline <=> N-(L-Arginino)succinate. ATP + L-Citrulline + L-Aspartate <=> AMP + Diphosphate + N-(L-Arginino)succinate (R01954, EC 6.3.4.5). Catalysed by argininosuccinate synthase: Metbo_0256.
5. N-(L-Arginino)succinate <=> L-Arginine. N-(L-Arginino)succinate <=> Fumarate + L-Arginine (R01086, EC 4.3.2.1). Catalysed by argininosuccinate lyase: Metbo_0597.
6. L-Arginine <=> CO2 + Ammonia. Reaction R13308. No gene is listed for this step.

Phenylalanine biosynthesis, chorismate => phenylpyruvate => phenylalanine (module M00024, partly present):
1. Chorismate <=> Prephenate (R01715, EC 5.4.99.5). Catalysed by chorismate mutase: Metbo_1909.
2. Prephenate <=> Phenylpyruvate. Prephenate <=> Phenylpyruvate + H2O + CO2 (R01373, EC 4.2.1.51). Catalysed by prephenate dehydratase: Metbo_0300.
3. Phenylpyruvate <=> L-Phenylalanine. L-Phenylalanine + 2-Oxoglutarate <=> Phenylpyruvate + L-Glutamate (R00694, EC 2.6.1.1, 2.6.1.9). Catalysed by aspartate aminotransferase: Metbo_0713; histidinol-phosphate aminotransferase: Metbo_2295.

Further reactions:
* 2,3-Dimethyl-5-phytylquinol <=> gamma-Tocopherol (R07502, EC 5.5.1.24). Catalysed by tocopherol cyclase: Metbo_1072.
* 2-Methyl-6-phytylquinol <=> delta-Tocopherol (R07503, EC 5.5.1.24). Catalysed by tocopherol cyclase: Metbo_1072.
* 6-Geranylgeranyl-2,3-dimethylbenzene-1,4-diol <=> gamma-Tocotrienol. gamma-Tocotrienol <=> 6-Geranylgeranyl-2,3-dimethylbenzene-1,4-diol (R10624, EC 5.5.1.24). Catalysed by tocopherol cyclase: Metbo_1072.
* 6-Geranylgeranyl-2-methylbenzene-1,4-diol <=> delta-Tocotrienol. delta-Tocotrienol <=> 6-Geranylgeranyl-2-methylbenzene-1,4-diol (R10623, EC 5.5.1.24). Catalysed by tocopherol cyclase: Metbo_1072.
* 2-Phosphoglycolate <=> Glycolate. 2-Phosphoglycolate + H2O <=> Glycolate + Orthophosphate (R01334, EC 3.1.3.18). Catalysed by phosphoglycolate phosphatase: Metbo_2262.
* Glyoxylate + L-Glutamate <=> 2-Oxoglutarate + Glycine. Glycine + 2-Oxoglutarate <=> Glyoxylate + L-Glutamate (R00372, EC 2.6.1.-). Catalysed by 2-aminoadipate transaminase: Metbo_0711.
* Glycine <=> L-Serine. 5,10-Methylenetetrahydrofolate + Glycine + H2O <=> Tetrahydrofolate + L-Serine (R00945, EC 2.1.2.1). Catalysed by glycine hydroxymethyltransferase: Metbo_0162, Metbo_1243.
* Glycine <=> Ammonia. Glycine + Tetrahydrofolate + NAD+ <=> 5,10-Methylenetetrahydrofolate + Ammonia + CO2 + NADH + H+ (R01221, EC 1.4.1.27). Catalysed by dihydrolipoyl dehydrogenase: Metbo_2051.
* D-Ribulose 5-phosphate <=> L-3,4-Dihydroxybutan-2-one 4-phosphate. D-Ribulose 5-phosphate <=> L-3,4-Dihydroxybutan-2-one 4-phosphate + Formate (R07281, EC 4.1.99.12). Catalysed by 3,4-dihydroxy 2-butanone 4-phosphate synthase: Metbo_0046.
* 5-Amino-6-(1-D-ribitylamino)uracil + L-3,4-Dihydroxybutan-2-one 4-phosphate <=> 6,7-Dimethyl-8-(D-ribityl)lumazine. 5-Amino-6-(1-D-ribitylamino)uracil + L-3,4-Dihydroxybutan-2-one 4-phosphate <=> 6,7-Dimethyl-8-(D-ribityl)lumazine + 2 H2O + Orthophosphate (R04457, EC 2.5.1.78). Catalysed by 6,7-dimethyl-8-ribityllumazine synthase: Metbo_0173.
* 6,7-Dimethyl-8-(D-ribityl)lumazine <=> Riboflavin. 2 6,7-Dimethyl-8-(D-ribityl)lumazine <=> Riboflavin + 5-Amino-6-(1-D-ribitylamino)uracil (R00066, EC 2.5.1.9). Catalysed by riboflavin synthase: Metbo_2194.
* FMN <=> FAD. ATP + FMN <=> Diphosphate + FAD (R00161, EC 2.7.7.2). Catalysed by FAD synthetase: Metbo_1957.
* 1,4-Dihydroxy-2-naphthoate + all-trans-Polyprenyl diphosphate <=> Demethylmenaquinol. all-trans-Polyprenyl diphosphate + 1,4-Dihydroxy-2-naphthoate <=> Demethylmenaquinol + Diphosphate + CO2 (R10757, EC 2.5.1.74). Catalysed by 1,4-dihydroxy-2-naphthoate polyprenyltransferase: Metbo_2001, Metbo_2002.
* 4-Hydroxy-3-polyprenylbenzoate <=> 2-Polyprenylphenol. 2-Polyprenylphenol + CO2 <=> 4-Hydroxy-3-polyprenylbenzoate (R04985, EC 4.1.1.98). Catalysed by flavin prenyltransferase: Metbo_0989.
